# Cardiolipin Biosynthesis CL(18:1(11Z)/22:5(4Z,7Z,10Z,13Z,16Z)/18:1(9Z)/18:2(9Z,12Z)) (SMP0028765, PW029642)

Organism: Homo sapiens
Category: Metabolite Pathway / Metabolic

## Summary
Cardiolipin (CL) is an important component of the inner mitochondrial membrane where it constitutes about 20% of the total lipid composition. It is essential for the optimal function of numerous enzymes that are involved in mitochondrial energy metabolism. (Wikipedia) Cardiolipin biosynthesis occurs mainly in the mitochondria, but there also exists an alternative synthesis route for CDP-diacylglycerol that takes place in the endoplasmic reticulum. This second route may supplement this pathway. All membrane-localized enzymes are coloured dark green in the image. First, dihydroxyacetone phosphate (or glycerone phosphate) from glycolysis is used by the cytosolic enzyme glycerol-3-phosphate dehydrogenase [NAD(+)] to synthesize sn-glycerol 3-phosphate. Second, the mitochondrial outer membrane enzyme glycerol-3-phosphate acyltransferase esterifies an acyl-group to the sn-1 position of sn-glycerol 3-phosphate to form 1-acyl-sn-glycerol 3-phosphate (lysophosphatidic acid or LPA). Third, the enzyme 1-acyl-sn-glycerol-3-phosphate acyltransferase converts LPA into phosphatidic acid (PA or 1,2-diacyl-sn-glycerol 3-phosphate) by esterifying an acyl-group to the sn-2 position of the glycerol backbone. PA is then transferred to the inner mitochondrial membrane to continue cardiolipin synthesis. Fourth, magnesium-dependent phosphatidate cytidylyltransferase catalyzes the conversion of PA into CDP-diacylglycerol. Fifth, CDP-diacylglycerol--glycerol-3-phosphate 3-phosphatidyltransferase synthesizes phosphatidylglycerophosphate (PGP). Sixth, phosphatidylglycerophosphatase and protein-tyrosine phosphatase dephosphorylates PGP to form phosphatidylglycerol (PG). Last, cardiolipin synthase catalyzes the synthesis of cardiolipin by transferring a phosphatidyl group from a second CDP-diacylglycerol to PG. It requires a divalent metal cation cofactor.

## Proteins
Phosphatidate cytidylyltransferase 2 (CDS2, O95674); Cardiolipin synthase (CRLS1, Q9UJA2); CDP-diacylglycerol--glycerol-3-phosphate 3-phosphatidyltransferase, mitochondrial (PGS1, Q32NB8); Glycerol-3-phosphate acyltransferase 1, mitochondrial (GPAM, Q9HCL2); Glycerol-3-phosphate dehydrogenase [NAD(+)], cytoplasmic (GPD1, P21695); Phosphatidylglycerophosphatase and protein-tyrosine phosphatase 1 (PTPMT1, Q8WUK0); 1-acyl-sn-glycerol-3-phosphate acyltransferase epsilon (AGPAT5, Q9NUQ2)

## Metabolites
CDP-DG(18:1(11Z)/22:5(4Z,7Z,10Z,13Z,16Z)); CDP-DG(18:1(9Z)/18:2(9Z,12Z)); CL(18:1(11Z)/22:5(4Z,7Z,10Z,13Z,16Z)/18:1(9Z)/18:2(9Z,12Z)); Coenzyme A; Cytidine monophosphate; Cytidine triphosphate; Dihydroxyacetone phosphate; Glycerol 3-phosphate; Hydrogen Ion; LPA(18:1(11Z)/0:0); NAD; NADH; Osbondoyl-CoA; PA(18:1(11Z)/22:5(4Z,7Z,10Z,13Z,16Z)); PG(18:1(11Z)/22:5(4Z,7Z,10Z,13Z,16Z)); PGP(18:1(11Z)/22:5(4Z,7Z,10Z,13Z,16Z)); Phosphate; Pyrophosphate; Water; cis-Vaccenoyl-CoA

## Reactions and transport
1. NADH + Dihydroxyacetone phosphate + Hydrogen Ion => NAD + Glycerol 3-phosphate; enzyme: Glycerol-3-phosphate dehydrogenase [NAD(+)], cytoplasmic (GPD1)
2. Glycerol 3-phosphate + cis-Vaccenoyl-CoA => Coenzyme A + LPA(18:1(11Z)/0:0); enzyme: Glycerol-3-phosphate acyltransferase 1, mitochondrial (GPAM)
3. Osbondoyl-CoA + LPA(18:1(11Z)/0:0) => Coenzyme A + PA(18:1(11Z)/22:5(4Z,7Z,10Z,13Z,16Z)); enzyme: 1-acyl-sn-glycerol-3-phosphate acyltransferase epsilon (AGPAT5)
4. Cytidine triphosphate + PA(18:1(11Z)/22:5(4Z,7Z,10Z,13Z,16Z)) => CDP-DG(18:1(11Z)/22:5(4Z,7Z,10Z,13Z,16Z)) + Pyrophosphate; enzyme: Phosphatidate cytidylyltransferase 2 (CDS2); EC 2.7.7.41
5. CDP-DG(18:1(11Z)/22:5(4Z,7Z,10Z,13Z,16Z)) + Glycerol 3-phosphate => Cytidine monophosphate + PGP(18:1(11Z)/22:5(4Z,7Z,10Z,13Z,16Z)); enzyme: CDP-diacylglycerol--glycerol-3-phosphate 3-phosphatidyltransferase, mitochondrial (PGS1); EC 2.7.8.5
6. Water + PGP(18:1(11Z)/22:5(4Z,7Z,10Z,13Z,16Z)) => PG(18:1(11Z)/22:5(4Z,7Z,10Z,13Z,16Z)) + Phosphate; enzyme: Phosphatidylglycerophosphatase and protein-tyrosine phosphatase 1 (PTPMT1)
7. PG(18:1(11Z)/22:5(4Z,7Z,10Z,13Z,16Z)) + CDP-DG(18:1(9Z)/18:2(9Z,12Z)) => Cytidine monophosphate + CL(18:1(11Z)/22:5(4Z,7Z,10Z,13Z,16Z)/18:1(9Z)/18:2(9Z,12Z)); enzyme: Cardiolipin synthase (CRLS1)

## Linked pathways
Glycolysis via Dihydroxyacetone phosphate

## References
PMID 16678169, PMID 21173190, PMID 22409430, PMID 18238778, PMID 16460752, PMID 24549054, PMID 7772607, PMID 14702039, PMID 17974005